SRR9274701.asm1 (Gibbons-Lab/2021_microbiome_course_data): Lysine metabolism
Organism: an organism or community that the file does not name
3 reactions and 4 genes.
The model file names no subsystems; reactions are grouped by the subsystem or pathway that their identifiers have in BiGG, VMH, KEGG or MetaCyc, so a group may be only a fragment of its pathway.

- L 2 Aminoadipate 6 semialdehyde + H2O + NAD+ -> L 2 Aminoadipate + 2 H+ + NADH in the cytosol. L-aminoadipate-semialdehyde dehydrogenase (NADH) (EC 1.2.1.31), no gene assigned.
- 2 Oxoadipate + L-Glutamate <-> L 2 Aminoadipate + 2-Oxoglutarate in the cytosol. 2 aminoadipate transaminase (EC 2.6.1.39), encoded by k141_14_51 or k141_42_15 or k141_62_74.
- ATP + CoA + Glutarate -> ADP + Glutaryl-CoA mitochondria + Phosphate in the cytosol. Glutaryl-CoA synthetase (EC 6.2.1.6), encoded by k141_27_27.